e_coli_core_ishii (gabrieletaz/MINN): C4 photosynthetic carbon assimilation cycle, NADP-ME type
Organism: Escherichia coli str. K-12 substr. MG1655
2 reactions.
The model file names no subsystems; reactions are grouped by the subsystem or pathway that their identifiers have in BiGG, VMH, KEGG or MetaCyc, so a group may be only a fragment of its pathway.

Boundary reactions, extracellular space, leaves the system: L-Malate; Pyruvate.